Nucleotides and nucleic acids in Bacillus subtilis subsp. subtilis str. 168
Subsystem of nim1_transposed_filled_constrained (YahyaFarooqi/AntiGEM), a genome-scale metabolic model of Bacillus subtilis subsp. subtilis str. 168. It holds 4 reactions and 6 genes.
The model file names no subsystems; reactions are grouped by the subsystem or pathway that their identifiers have in BiGG, VMH, KEGG or MetaCyc, so a group may be only a fragment of its pathway.

- ATP + N2-Formyl-N1-(5-phospho-D-ribosyl)glycinamide + L-Glutamine + H2O => ADP + 2-(Formamido)-N1-(5-phospho-D-ribosyl)acetamidine + L-Glutamate + 2 H+ + Phosphate in the cytosol. Phosphoribosylformylglycinamidine synthase (EC 6.3.5.3), encoded by purL and purQ and purS. Rhea 17132, 17129; MetaNetX MNXR138721.
- ATP + 2-(Formamido)-N1-(5-phospho-D-ribosyl)acetamidine => ADP + 5-amino-1-(5-phospho-D-ribosyl)imidazole + H+ + Phosphate in the cytosol. Phosphoribosylaminoimidazole synthetase (EC 6.3.3.1), encoded by purM. Rhea 23033, 23032; MetaNetX MNXR138720.
- 3 AMP + H2O => Adenosine + Phosphate in the cytosol. 3  nucleotidase  3  AMP (EC 3.1.3.6), encoded by yfkN. Rhea 27901, 27899; KEGG R01562; MetaNetX MNXR94935. Closed in the default model.
- ADP + DUDP => ATP + DUMP in the cytosol. Uridylate kinase (dUMP) (EC 2.7.4.13, 2.7.4.4, 2.7.4.9), encoded by tmk. Rhea 30658, 30655; KEGG R02098; MetaNetX MNXR105160.